Gut microbiome atlas model msp_0334: Methane metabolism
Organism: Erysipelotrichaceae bacterium 5 2 54FAA / [Eubacterium] sp. 3 1 31 (metagenomic species pangenome msp_0334)
4 reactions.
The model file names no subsystems; reactions are grouped by the subsystem or pathway that their identifiers have in BiGG, VMH, KEGG or MetaCyc, so a group may be only a fragment of its pathway.

- D-arabino-6-Phospho-hex-3-ulose ⇌ D-fructose-6-phosphate in the cytosol. rxn03644 (EC 5.-.-.-), no gene assigned.
- ATP + D-fructose-6-phosphate → ADP + D-fructose-1,6-bisphosphate in the cytosol. ATP:D-fructose-6-phosphate 1-phosphotransferase (EC 2.7.1.11), no gene assigned.
- D-fructose-1,6-bisphosphate ⇌ Glycerone-phosphate + Glyceraldehyde3-phosphate in the cytosol. D-Fructose-1,6-bisphosphate D-glyceraldehyde-3-phosphate-lyase (EC 4.1.2.13), no gene assigned.
- H2O + Formylmethanofuran ⇌ Formate + Methanofuran in the cytosol. rxn07849 (EC 1.2.99.5), no gene assigned.